Purine metabolism in Synechococcus sp. JA-2-3B'a(2-13)
Subsystem of KBase model GCF_000013225.1, a genome-scale metabolic model of Synechococcus sp. JA-2-3B'a(2-13). It holds 44 reactions and 36 genes.
The model file names no subsystems; reactions are grouped by the subsystem or pathway that their identifiers have in BiGG, VMH, KEGG or MetaCyc, so a group may be only a fragment of its pathway.

reaction | equation | compartment | EC | gene rule | PMID
guanosine-3',5'-bis(diphosphate) 3'-diphosphohydrolase | H2O + Guanosine 3',5'-bis(diphosphate) → PPi + GDP | cytosol | 3.1.7.2 | CYB_RS07325 | -
ATP:AMP phosphotransferase | ATP + AMP + H+ ⇌ 2 ADP | cytosol | 2.7.4.3 | CYB_RS12445 | -
1-(5-Phospho-D-ribosyl)-5-amino-4-imidazolecarboxylate carboxy-lyase | H+ + 5'-Phosphoribosyl-4-carboxy-5-aminoimidazole → CO2 + AIR | cytosol | 4.1.1.21 | (CYB_RS04920 and CYB_RS05765) or CYB_RS05765 or CYB_RS04920 | -
2-(Formamido)-N1-(5-phosphoribosyl)acetamidine cyclo-ligase (ADP-forming) | ATP + 5'-Phosphoribosylformylglycinamidine ⇌ ADP + Phosphate + H+ + AIR | cytosol | 6.3.3.1 | CYB_RS07880 | -
rxn04457 | 5-Hydroxy-2-oxo-4-ureido-2,5-dihydro-1H-imidazole-5-carboxylate → CO2 + (R)-Allantoin | cytosol | - | - | -
Adenosine ribohydrolase | H2O + Adenosine ⇌ D-Ribose + Adenine | cytosol | 3.2.2.1, 3.2.2.7, 3.2.2.8 | CYB_RS02330 | -
Xanthosine ribohydrolase | H2O + Xanthosine ⇌ D-Ribose + XAN | cytosol | 3.2.2.1, 3.2.2.8 | CYB_RS02330 | -
Inosine ribohydrolase | H2O + Inosine ⇌ D-Ribose + HYXN | cytosol | 3.2.2.1, 3.2.2.2, 3.2.2.8 | CYB_RS02330 | -
Guanosine ribohydrolase | H2O + Guanosine ⇌ D-Ribose + Guanine | cytosol | 3.2.2.1, 3.2.2.8 | CYB_RS02330 | -
GMP:diphosphate 5-phospho-alpha-D-ribosyltransferase | PRPP + Guanine → PPi + H+ + GMP | cytosol | 2.4.2.22, 2.4.2.7, 2.4.2.8 | CYB_RS02265 | -
ATP:GMP phosphotransferase | ATP + H+ + GMP ⇌ ADP + GDP | cytosol | 2.7.4.8 | CYB_RS00255 | -
hypoxanthine:NAD+ oxidoreductase | H2O + NAD + HYXN ⇌ NADH + H+ + XAN | cytosol | 1.17.1.4 | CYB_RS06040 | -
xanthine:NAD+ oxidoreductase | H2O + NAD + XAN → NADH + H+ + Urate | cytosol | 1.1.1.204, 1.17.1.4 | CYB_RS06040 | -
XMP:pyrophosphate phosphoribosyltransferase | PRPP + XAN → PPi + H+ + XMP | cytosol | 2.4.2.22, 2.4.2.8 | CYB_RS02265 | -
Xanthosine-5'-phosphate:L-glutamine amido-ligase (AMP-forming) | H2O + ATP + L-Glutamine + XMP → PPi + AMP + L-Glutamate + 3 H+ + GMP | cytosol | 6.3.5.2 | - | -
AMP:diphosphate phospho-D-ribosyltransferase | PRPP + Adenine → PPi + AMP + H+ | cytosol | 2.4.2.7, 2.4.2.8 | CYB_RS13390 | -
5-phosphoribosylamine:diphosphate phospho-alpha-D-ribosyltransferase (glutamate-amidating) | H2O + L-Glutamine + PRPP → PPi + L-Glutamate + H+ + 5-Phosphoribosylamine | cytosol | 2.4.2.14 | CYB_RS10150 | -
5-Phospho-D-ribosylamine:glycine ligase (ADP-forming) | ATP + Glycine + 5-Phosphoribosylamine → ADP + Phosphate + H+ + GAR | cytosol | 6.3.4.13 | CYB_RS00190 | -
10-Formyltetrahydrofolate:5'-phosphoribosylglycinamide formyltransferase | 10-Formyltetrahydrofolate + GAR ⇌ H+ + Tetrahydrofolate + N-Formyl-GAR | cytosol | 2.1.2.2 | CYB_RS04285 | -
10-Formyltetrahydrofolate:5'-phosphoribosyl-5-amino-4-imidazolecarboxamide formyltransferase | 10-Formyltetrahydrofolate + AICAR ⇌ Tetrahydrofolate + FAICAR | cytosol | 2.1.2.3 | CYB_RS13560 | -
IMP 1,2-hydrolase (decyclizing) | H2O + IMP ⇌ FAICAR | cytosol | 2.1.2.3, 3.5.4.10 | CYB_RS13560 | -
5'-Phosphoribosylformylglycinamide:L-glutamine amido-ligase (ADP-forming) | H2O + ATP + L-Glutamine + N-Formyl-GAR → ADP + Phosphate + L-Glutamate + H+ + 5'-Phosphoribosylformylglycinamidine | cytosol | 6.3.5.3 | CYB_RS13360 and CYB_RS01335 and CYB_RS01340 | -
ATP:GDP phosphotransferase | ATP + GDP ⇌ ADP + GTP | cytosol | 2.7.4.6 | CYB_RS01265 | -
IMP:L-aspartate ligase (GDP-forming) | GTP + L-Aspartate + IMP → Phosphate + GDP + 2 H+ + Adenylosuccinate | cytosol | 6.3.4.4 | CYB_RS00365 | -
N6-(1,2-dicarboxyethyl)AMP AMP-lyase (fumarate-forming) | Adenylosuccinate ⇌ AMP + Fumarate | cytosol | 4.3.2.2 | CYB_RS09125 | -
1-(5'-Phosphoribosyl)-5-amino-4-(N-succinocarboxamide)-imidazole AMP-lyase | SAICAR ⇌ H+ + Fumarate + AICAR | cytosol | 4.3.2.2 | CYB_RS09125 | -
ATP:(d)GMP phosphotransferase | ATP + H+ + dGMP ⇌ ADP + dGDP | cytosol | 2.7.4.12, 2.7.4.8 | CYB_RS00255 | -
ATP:dGDP phosphotransferase | ATP + dGDP ⇌ ADP + dGTP | cytosol | 2.7.4.6 | CYB_RS01265 | -
1-(5-Phosphoribosyl)-5-amino-4-carboxyimidazole:L-aspartate ligase (ADP-forming) | ATP + L-Aspartate + 5'-Phosphoribosyl-4-carboxy-5-aminoimidazole → ADP + Phosphate + H+ + SAICAR | cytosol | 6.3.2.6 | CYB_RS08490 | -
ATP:IDP phosphotransferase | ATP + IDP ⇌ ADP + ITP | cytosol | 2.7.4.6 | CYB_RS01265 | -
ADPribose ribophosphohydrolase | H2O + ADPribose → AMP + 2 H+ + ribose-5-phosphate | cytosol | 3.6.1.-, 3.6.1.13, 3.6.1.21 | CYB_RS02540 | -
ATP:sulfate adenylyltransferase | ATP + Sulfate ⇌ PPi + APS | cytosol | 2.7.7.4 | CYB_RS05115 | -
ATP:adenylylsulfate 3'-phosphotransferase | ATP + APS ⇌ ADP + 3-phosphoadenylylsulfate + H+ | cytosol | 2.7.1.25 | CYB_RS06725 | -
ATP:GTP 3'-diphosphotransferase | ATP + GTP ⇌ AMP + 2 H+ + Guanosine 5'-triphosphate,3'-diphosphate | cytosol | 2.7.6.5 | CYB_RS07325 or CYB_RS05045 | -
ATP diphosphate-lyase (cyclizing; 3',5'-cyclic-AMP-forming) | ATP → PPi + H+ + cAMP | cytosol | 4.6.1.1 | (CYB_RS10495 and CYB_RS14005) or (CYB_RS10495 and CYB_RS14005) | -
Urea amidohydrolase | H2O + 2 H+ + Urea → CO2 + 2 NH3 | cytosol | 3.5.1.5 | (CYB_RS00100 and CYB_RS11280 and CYB_RS11285) or (CYB_RS04165 and CYB_RS12080 and CYB_RS09610 and CYB_RS04170) | -
ATP:dAMP phosphotransferase | ATP + H+ + dAMP ⇌ ADP + dADP | cytosol | 2.7.4.11, 2.7.4.3 | CYB_RS12445 | -
ATP:dADP phosphotransferase | ATP + dADP ⇌ ADP + dATP | cytosol | 2.7.4.6 | CYB_RS01265 | -
2',3'-Cyclic AMP 3'-nucleotidohydrolase | H2O + 2',3'-Cyclic AMP → H+ + 3'-AMP | cytosol | 3.1.4.16 | CYB_RS13940 | -
2',3'-Cyclic GMP 3'-nucleotidohydrolase | H2O + 2',3'-Cyclic GMP → H+ + Gp | cytosol | 3.1.4.16 | CYB_RS13940 | -
Deoxyadenosine aminohydrolase | H2O + H+ + Deoxyadenosine → NH3 + Deoxyinosine | cytosol | 3.5.4.4 | CYB_RS09560 | -
Adenosine aminohydrolase | H2O + H+ + Adenosine → NH3 + Inosine | cytosol | 3.5.4.4 | CYB_RS09560 | -
2'-Deoxyguanosine 5'-triphosphate:oxydized-thioredoxin 2'-oxidoreductase | GTP + trdrd → H2O + dGTP + trdox | cytosol | 1.17.4.2 | - | -
2'-Deoxyadenosine 5'-triphosphate:oxydized-thioredoxin 2'-oxidoreductase | ATP + trdrd → H2O + dATP + trdox | cytosol | 1.17.4.2 | - | -